A KEGG organism pathway
Organism: Shewanella sp. MTB7 (Prokaryotes > Bacteria > other Gammaproteobacteria > Shewanella)
The steps and any description are KEGG's general ones. This genome's genes are matched to them by orthology.
Only part of this genome's gene assignments is listed here.

Reaction sequence 1 (genes listed for only part of it):
1. L-Aspartate => 4-Phospho-L-aspartate. ATP + L-Aspartate <=> ADP + 4-Phospho-L-aspartate (R00480, EC 2.7.2.4). Catalysed by aspartate kinase: lysC (HWQ47_21920); bifunctional aspartokinase / homoserine dehydrogenase 1: thrA (HWQ47_07650).
2. 4-Phospho-L-aspartate => L-Aspartate 4-semialdehyde. Reaction R02291.
3. L-Aspartate 4-semialdehyde => (2S,4S)-4-Hydroxy-2,3,4,5-tetrahydrodipicolinate. Reaction R10147.
4. (2S,4S)-4-Hydroxy-2,3,4,5-tetrahydrodipicolinate => 2,3,4,5-Tetrahydrodipicolinate. 2,3,4,5-Tetrahydrodipicolinate + NAD+ + H2O <=> (2S,4S)-4-Hydroxy-2,3,4,5-tetrahydrodipicolinate + NADH + H+ (R04198, EC 1.17.1.8). Catalysed by 4-hydroxy-tetrahydrodipicolinate reductase: dapB (HWQ47_20385). Alternatively: 2,3,4,5-Tetrahydrodipicolinate + NADP+ + H2O <=> (2S,4S)-4-Hydroxy-2,3,4,5-tetrahydrodipicolinate + NADPH + H+ (R04199, EC 1.17.1.8). Catalysed by 4-hydroxy-tetrahydrodipicolinate reductase: dapB.
5. 2,3,4,5-Tetrahydrodipicolinate => N-Succinyl-2-L-amino-6-oxoheptanedioate. Succinyl-CoA + 2,3,4,5-Tetrahydrodipicolinate + H2O <=> CoA + N-Succinyl-2-L-amino-6-oxoheptanedioate (R04365, EC 2.3.1.117). Catalysed by 2,3,4,5-tetrahydropyridine-2,6-dicarboxylate N-succinyltransferase: dapD (HWQ47_18790).
6. N-Succinyl-2-L-amino-6-oxoheptanedioate <=> N-Succinyl-LL-2,6-diaminoheptanedioate. N-Succinyl-LL-2,6-diaminoheptanedioate + 2-Oxoglutarate <=> N-Succinyl-2-L-amino-6-oxoheptanedioate + L-Glutamate (R04475, EC 2.6.1.17). Catalysed by acetylornithine/N-succinyldiaminopimelate aminotransferase: HWQ47_23325.
7. N-Succinyl-LL-2,6-diaminoheptanedioate => LL-2,6-Diaminoheptanedioate. N-Succinyl-LL-2,6-diaminoheptanedioate + H2O <=> Succinate + LL-2,6-Diaminoheptanedioate (R02734, EC 3.5.1.18). Catalysed by succinyl-diaminopimelate desuccinylase: dapE (HWQ47_12435).
8. LL-2,6-Diaminoheptanedioate <=> meso-2,6-Diaminoheptanedioate (R02735, EC 5.1.1.7). Catalysed by diaminopimelate epimerase: dapF (HWQ47_03000).
9. meso-2,6-Diaminoheptanedioate => L-Lysine. Reaction R00451.

Further reactions:
meso-2,6-Diaminoheptanedioate => UDP-N-acetylmuramoyl-L-alanyl-gamma-D-glutamyl-meso-2,6-diaminopimelate. ATP + UDP-N-acetylmuramoyl-L-alanyl-D-glutamate + meso-2,6-Diaminoheptanedioate <=> ADP + Orthophosphate + UDP-N-acetylmuramoyl-L-alanyl-gamma-D-glutamyl-meso-2,6-diaminopimelate (R02788, EC 6.3.2.13). Catalysed by UDP-N-acetylmuramoyl-L-alanyl-D-glutamate--2,6-diaminopimelate ligase: murE (HWQ47_02280).
L-Homoserine <=> L-Aspartate 4-semialdehyde. L-Homoserine + NAD+ <=> L-Aspartate 4-semialdehyde + NADH + H+ (R01773, EC 1.1.1.3). Catalysed by bifunctional aspartokinase / homoserine dehydrogenase 1: thrA.
L-Homoserine <=> L-Aspartate 4-semialdehyde. L-Homoserine + NADP+ <=> L-Aspartate 4-semialdehyde + NADPH + H+ (R01775, EC 1.1.1.3). Catalysed by bifunctional aspartokinase / homoserine dehydrogenase 1: thrA.

The pathway described above: Lysine biosynthesis - Shewanella sp. MTB7
KEGG pathway shem00300
Class: Metabolism > Amino acid metabolism

Modules complete in this genome:
Lysine biosynthesis, succinyl-DAP pathway, aspartate => lysine (M00016)
